Nostoc-punctiforme (paromita98/RECONSTRUCTION-OF-GENOME-SCALE-METABOLIC-MODEL): caffeoylglucarate biosynthesis
Organism: Nostoc punctiforme
6 reactions and 1 gene.

- ATP + CoA + 4-Coumarate -> PPi + H+ + AMP + 4-Coumaroyl-CoA in the cytosol. 4-Coumarate:CoA ligase (AMP-forming) (EC 6.2.1.12), no gene assigned.
- ATP + CoA + Caffeate -> PPi + H+ + AMP + Caffeoyl-CoA in the cytosol. Caffeate:CoA ligase (AMP-forming) (EC 6.2.1.12), no gene assigned.
- ATP + CoA + Ferulate -> PPi + H+ + AMP + Feruloyl-CoA in the cytosol. Ferulate:CoA ligase (AMP-forming) (EC 6.2.1.34), encoded by NC_010628_1_2510870_2509419.
- ATP + CoA + Sinapate -> PPi + H+ + AMP + Sinapoyl-CoA in the cytosol. Sinapate:CoA ligase (AMP-forming) (EC 6.2.1.12), no gene assigned.
- ATP + CoA + (E)-Cinnamate -> PPi + H+ + AMP + Cinnamoyl-CoA in the cytosol. trans-Cinnamate:CoA ligase (AMP-forming) (EC 6.2.1.12), no gene assigned.
- ATP + CoA + 5-Hydroxyferulate -> PPi + AMP + 5-Hydroxyferuloyl-CoA in the cytosol. 4-coumarate:CoA ligase (AMP-forming) (EC 6.2.1.12), no gene assigned.